AGORA2 Eubacterium siraeum V10Sc8a: NAD metabolism
Organism: Eubacterium siraeum V10Sc8a
15 reactions and 12 genes.

1. L-aspartate oxidase (ASPO1), EC 1.4.3.16
   L-aspartate + H2O + O2 -> Hydrogen peroxide + Ammonium + Oxaloacetate  (cytosol)
   Genes: ES1_08720

2. L-aspartate oxidase (ASPO5), EC 1.4.3.16
   L-aspartate + Fumarate -> H+ + Iminoaspartate + Succinate  (cytosol)

3. quinolinate synthase (QULNS), EC 4.1.99.-
   Dihydroxyacetone phosphate + Iminoaspartate -> 2 H2O + phosphate + quinolinate(2-)  (cytosol)
   Genes: 717961.3.1490.peg

4. Nicotinate-Nucleotide Diphosphorylase (Carboxylating) (NNDPR), EC 2.4.2.19
   2 H+ + 5-Phospho-alpha-D-ribose 1-diphosphate + quinolinate(2-) -> CO2 + Nicotinate D-ribonucleotide + Diphosphate  (cytosol)
   Genes: 717961.3.974.peg

5. Nicotinate-Nucleotide Adenylyltransferase (NNATr), EC 2.7.7.1, 2.7.7.18
   ATP + H+ + Nicotinate D-ribonucleotide -> Deamino-NAD+ + Diphosphate  (cytosol)
   Genes: 717961.3.1301.peg

6. NAD synthase (nh3) (NADS1), EC 6.3.1.5, 6.3.5.1
   ATP + Deamino-NAD+ + Ammonium -> AMP + H+ + NAD+ + Diphosphate  (cytosol)
   Genes: 717961.3.2425.peg

7. NAD Synthase (Glutamine-Hydrolysing) (NADS2), EC 6.3.5.1
   ATP + Deamino-NAD+ + L-glutamine + H2O -> AMP + L-glutamate + H+ + NAD+ + Diphosphate  (cytosol)
   Genes: ES1_22930

8. Nicotinate-nucleotide dimethylbenzimidazole phosphoribosyltransferase (NNDMBRT), EC 2.4.2.21
   5,6-Dimethylbenzimidazole + Nicotinate D-ribonucleotide -> N1-(5-Phospho-alpha-D-ribosyl)-5,6-dimethylbenzimidazole + H+ + Nicotinate  (cytosol)

9. NAPRTase (NAPRT), EC 2.4.2.11
   H+ + Nicotinate + 5-Phospho-alpha-D-ribose 1-diphosphate -> Nicotinate D-ribonucleotide + Diphosphate  (cytosol)
   Genes: ES1_20230

10. nucleotide phosphatase (NP1_r), EC 2.4.2.1
   H+ + Nicotinate + alpha-D-Ribose 1-phosphate <-> Nicotinate D-ribonucleoside + phosphate  (cytosol)
   Genes: ES1_26100 or ES1_07720

11. L-aspartate oxidase (ASPO6), EC 1.4.3.16
   L-aspartate + O2 -> Hydrogen peroxide + H+ + Iminoaspartate  (cytosol)
   Genes: 717961.3.975.peg

12. NAD Kinase (NADK), EC 2.7.1.23
   ATP + NAD+ -> ADP + H+ + NADP+  (cytosol)
   Genes: ES1_16470

13. NAD kinase (dTTP) (NADK2), EC 2.7.1.23
   dTTP + NAD+ -> dTDP + H+ + NADP+  (cytosol)
   Genes: ES1_16470

14. Purine-Nucleoside Phosphorylase (PNP), EC 2.4.2.-, 2.4.2.1
   phosphate + N-Ribosylnicotinamide <-> H+ + Nicotinamide + alpha-D-Ribose 1-phosphate  (cytosol)
   Genes: ES1_07720 or ES1_26100

15. nicotinamidase (NNAM), EC 3.5.1.19
   H2O + Nicotinamide -> Nicotinate + Ammonium  (cytosol)
   Genes: ES1_20240

Genes: ES1_08720, 717961.3.975.peg, ES1_16470, 717961.3.2425.peg, ES1_22930, ES1_20230, ES1_20240, 717961.3.1301.peg, 717961.3.974.peg, ES1_26100, ES1_07720, 717961.3.1490.peg